glycerol-3-phosphate shuttle in an organism or community that the file does not name
Subsystem of GCF_000203855.3_ASM20385v3_genomic (zimmmermann-kogadeeva-group/GEMsembler), a genome-scale metabolic model of an organism or community that the file does not name. It holds 8 reactions and 2 genes.

1. sn-Glycerol-3-phosphate:NAD+ 2-oxidoreductase, EC 1.1.1.8
   H+ + NADH + Glycerone-phosphate => NAD + Glycerol-3-phosphate  (cytosol)
   Genes: NC_004567.2_690726_691721

2. glycerol-3-phosphate dehydrogenase (menaquinone 7), EC 1.1.5.3
   Glycerol-3-phosphate + Menaquinone 7 => Glycerone-phosphate + mql7  (cytosol)
   Genes: NC_004567.2_340414_342219

3. sn-glycerol 3-phosphate:ubiquinone-8 oxidoreductase, EC 1.1.5.3
   Glycerol-3-phosphate + Ubiquinone-8 => Glycerone-phosphate + Ubiquinol-8  (cytosol)
   Genes: NC_004567.2_340414_342219

4. glycerol-3-phosphate dehydrogenase (menaquinone-8), EC 1.1.5.3
   Glycerol-3-phosphate + Menaquinone 8 => Glycerone-phosphate + Menaquinol 8  (cytosol)
   Genes: NC_004567.2_340414_342219

5. anaerobic glycerol-3-phosphate dehydrogenase, EC 1.1.5.3
   Glycerol-3-phosphate + 2-Demethylmenaquinone 8 => Glycerone-phosphate + 2-Demethylmenaquinol 8  (cytosol)
   Genes: NC_004567.2_340414_342219

6. glycerol-3-phosphate dehydrogenase (methylmenaquinone 7), EC 1.1.5.3
   Glycerol-3-phosphate + methylmenaquinone 7 => Glycerone-phosphate + methymenaquinol 7  (cytosol)
   Genes: NC_004567.2_340414_342219

7. sn-glycerol 3-phosphate:ubiquinone oxidoreductase, EC 1.1.5.3
   Glycerol-3-phosphate + Q => Glycerone-phosphate + QH2  (cytosol)
   Genes: NC_004567.2_340414_342219

8. sn-glycerol 3-phosphate:quinone oxidoreductase, EC 1.1.5.3
   Glycerol-3-phosphate + Chinone => Glycerone-phosphate + Quinol  (cytosol)
   Genes: NC_004567.2_340414_342219